L-lysine biosynthesis VI in an organism or community that the file does not name
Subsystem of F_prausnitzii_A2165 (cumbof/muODE), a genome-scale metabolic model of an organism or community that the file does not name. It holds 8 reactions and 7 genes.

reaction | equation | compartment | EC | gene rule | PMID
rxn00337_c0: ATP:L-aspartate 4-phosphotransferase | ATP + L-Aspartate ⇌ ADP + 4-Phospho-L-aspartate | cytosol | 2.7.2.4 | CP022479_1_500 | -
rxn01643_c0: L-Aspartate-4-semialdehyde:NADP+ oxidoreductase (phosphorylating) | Phosphate + NADP + L-Aspartate4-semialdehyde ⇌ H+ + NADPH + 4-Phospho-L-aspartate | cytosol | 1.2.1.11 | CP022479_1_257 | -
rxn01644_c0: L-Aspartate-4-semialdehyde hydro-lyase (adding pyruvate and cyclizing) | Pyruvate + L-Aspartate4-semialdehyde → H2O + H+ + (2S,4S)-4-Hydroxy-2,3,4,5-tetrahydrodipicolinate | cytosol | 4.3.3.7 | CP022479_1_258 | -
rxn02928_c0: 2,3,4,5-Tetrahydrodipicolinate:NAD+ oxidoreductase | H+ + NADH + (2S,4S)-4-Hydroxy-2,3,4,5-tetrahydrodipicolinate → H2O + NAD + tetrahydrodipicolinate | cytosol | 1.17.1.8 | CP022479_1_259 | -
rxn07441_c0: LL-2,6-diaminoheptanedioate:2-oxoglutarate aminotransferase | 2-Oxoglutarate + LL-2,6-Diaminopimelate ⇌ H2O + H+ + L-Glutamate + tetrahydrodipicolinate | cytosol | 2.6.1.83 | CP022479_1_1022 or CP022479_1_690 | -
rxn02929_c0: 2,3,4,5-Tetrahydrodipicolinate:NADP+ oxidoreductase | H+ + NADPH + (2S,4S)-4-Hydroxy-2,3,4,5-tetrahydrodipicolinate → H2O + NADP + tetrahydrodipicolinate | cytosol | 1.17.1.8 | CP022479_1_259 | -
rxn01974_c0: LL-2,6-Diaminoheptanedioate 2-epimerase | LL-2,6-Diaminopimelate ⇌ meso-2,6-Diaminopimelate | cytosol | 5.1.1.7 | CP022479_1_689 | -
rxn00313_c0: meso-2,6-diaminoheptanedioate carboxy-lyase (L-lysine-forming) | H+ + meso-2,6-Diaminopimelate → CO2 + L-Lysine | cytosol | 4.1.1.20 | - | -